Lactobacillus jensenii 27-2-CHN (Tjmoutinho/Lactobacillus): Pentose and glucuronate interconversions
Organism: Lactobacillus jensenii
7 reactions and 7 genes.
The model file names no subsystems; reactions are grouped by the subsystem or pathway that their identifiers have in BiGG, VMH, KEGG or MetaCyc, so a group may be only a fragment of its pathway.

1. D-xylose aldose-ketose-isomerase, EC 5.3.1.5
   Xylose <-> D-Lyxulose  (cytosol)
   Genes: 575606_._3_._peg_._613

2. UTP:alpha-D-glucose-1-phosphate uridylyltransferase, EC 2.7.7.9
   UTP + Glucose-1-phosphate <-> PPi + UDP-glucose  (cytosol)
   Genes: 575606_._3_._peg_._525

3. rxn05122, EC 3.2.1.67
   H2O + Digalacturonate <-> 2 D-Galacturonate  (cytosol)
   Genes: 575606_._3_._peg_._890

4. L-ribulose-5-phosphate 3-epimerase, EC 5.-.-.-, 5.1.3.1, 5.1.3.22
   L-ribulose-5-phosphate <-> L-Xylulose 5-phosphate  (cytosol)
   Genes: 575606_._3_._peg_._510

5. L-Arabitol:NADP+ 1-oxidoreductase, EC 1.1.1.21
   NADP + L-Lyxitol <-> NADPH + H+ + L-Arabinose  (cytosol)
   Genes: 575606_._3_._peg_._982

6. L-Arabinose aldose-ketose-isomerase, EC 5.3.1.4
   L-Arabinose <-> L-Ribulose  (cytosol)
   Genes: 575606_._3_._peg_._60

7. L-xylulose 1-phosphate glycolaldehyde-lyase (glycerone-phosphate-forming), EC 4.1.2.19
   L-Xylulose 1-phosphate <-> Glycerone-phosphate + Glycolaldehyde  (cytosol)
   Genes: 575606_._3_._peg_._542

Genes: 575606_._3_._peg_._60, 575606_._3_._peg_._613, 575606_._3_._peg_._525, 575606_._3_._peg_._890, 575606_._3_._peg_._510, 575606_._3_._peg_._982, 575606_._3_._peg_._542